AGORA2 Acinetobacter lwoffii CIP 70 31: Alanine and aspartate metabolism
Organism: Acinetobacter lwoffii CIP 70 31
11 reactions and 16 genes.

1. Alanine Racemase (ALAR), EC 5.1.1.1
   L-alanine ⇌ D-alanine  (cytosol)
   Genes: 1217667.3.602.peg or 1217667.3.1992.peg

2. D-alanine--D-alanine ligase (EC 6.3.2.4) (ALAALA)
   2 D-alanine + ATP → ADP + D-Alanyl-D-alanine + H+ + phosphate  (cytosol)

3. D-Amino acid dehydrogenase (DAAD), EC 1.4.99.1
   D-alanine + FAD + H2O → FADH2 + Ammonium + Pyruvate  (cytosol)
   Genes: WP_004730614.1 or F924_RS14865 or F924_RS00475

4. N-Acetyl-L-Aspartate Amidohydrolase (NACASPAH), EC 3.5.1.15
   N-acetyl-L-aspartate(2-) + H2O → Acetate + L-aspartate  (cytosol)
   Genes: F924_RS16690 or WP_005105311.1

5. Argininosuccinate Synthase (ARGSS), EC 6.3.4.5
   L-aspartate + ATP + L-citrulline → AMP + N(omega)-(L-Arginino)succinate + H+ + Diphosphate  (cytosol)
   Genes: 1217667.3.1709_23.peg

6. Argininosuccinate Lyase (ARGSL), EC 4.3.2.1
   N(omega)-(L-Arginino)succinate ⇌ L-arginine + Fumarate  (cytosol)
   Genes: 1217667.3.1634_25.peg or 1217667.3.2495_26.peg

7. Asparagine Synthase (Glutamine-Hydrolysing) (ASNS1), EC 6.3.5.4
   L-aspartate + ATP + L-glutamine + H2O → AMP + L-asparagine + L-glutamate + H+ + Diphosphate  (cytosol)

8. L-Asparagine:hydroxylamine gamma-aspartyltransferase (HAGAT)
   L-asparagine + H+ + Hydroxylamine ⇌ L-Aspartylhydroxamate + Ammonium  (cytosol)
   Genes: gltA

9. L-Asparagine Amidohydrolase / Cyanoamino Acid Metabolism / Nitrogen Metabolism Ec:3.5.1.1 Ec:3.5.1.38 (r0127)
   L-asparagine + H2O → L-aspartate + Ammonium  (cytosol)
   Genes: 1217667.3.301_15.peg

10. L-aspartase (ASPT), EC 4.3.1.1
   L-aspartate → Fumarate + Ammonium  (cytosol)
   Genes: F924_RS02855 or aspA

11. Aspartate Transaminase (ASPTA), EC 2.6.1.1
   2-Oxoglutarate + L-aspartate ⇌ L-glutamate + Oxaloacetate  (cytosol)
   Genes: 1217667.3.2274.peg or 1217667.3.2635.peg